Aminobenzoate degradation - Saccharolobus islandicus L.S.2.15
KEGG pathway sis00627
Organism: Saccharolobus islandicus L.S.2.15 (Prokaryotes > Archaea > Thermoproteota > Saccharolobus)
The steps and any description are KEGG's general ones. This genome's genes are matched to them by orthology.
Class: Metabolism > Xenobiotics biodegradation and metabolism

Reactions:
  Benzoyl phosphate => Benzoate. Benzoyl phosphate + H2O <=> Benzoate + Orthophosphate (R01421, EC 3.6.1.7). Catalysed by acylphosphatase: LS215_1420.
  Phenol => 4-Hydroxybenzoate. 4-Hydroxybenzoate <=> Phenol + CO2 (R01238, EC 4.1.1.61). Catalysed by flavin prenyltransferase: LS215_1796.
  Crotonoyl-CoA => (S)-3-Hydroxybutanoyl-CoA. (S)-3-Hydroxybutanoyl-CoA <=> Crotonoyl-CoA + H2O (R03026, EC 4.2.1.17). Catalysed by enoyl-CoA hydratase: LS215_2850.
  Benzamide => Benzoate. Benzamide + H2O <=> Benzoate + Ammonia (R05590, EC 3.5.1.4). Catalysed by amidase: LS215_0377.
